One subsystem of Gut microbiome atlas model msp_1045, a genome-scale metabolic model of Prevotella sp. CAG:1320 (metagenomic species pangenome msp_1045): 10 reactions.
The model file names no subsystems; reactions are grouped by the subsystem or pathway that their identifiers have in BiGG, VMH, KEGG or MetaCyc, so a group may be only a fragment of its pathway.

1. GTP 7,8-8,9-dihydrolase (pyrophosphate-forming), EC 3.5.4.25
   3 H2O + GTP → PPi + Formate + H+ + 2,5-Diamino-6-(5'-phosphoribosylamino)-4-pyrimidineone  (cytosol)

2. 2,5-Diamino-6-hydroxy-4-(5-phosphoribosylamino)-pyrimidine, EC 3.5.4.26
   H2O + H+ + 2,5-Diamino-6-(5'-phosphoribosylamino)-4-pyrimidineone → NH3 + 5-Amino-6--5-phosphoribosylaminouracil  (cytosol)

3. 5-amino-6-(5-phosphoribitylamino)uracil:NADP+ 1'-oxidoreductase, EC 1.1.1.193
   NADPH + H+ + 5-Amino-6--5-phosphoribosylaminouracil → NADP + 5-Amino-6--5-phosphoribitylaminouracil  (cytosol)

4. pyrimidine phosphatase, EC 3.1.3.-
   H2O + 5-Amino-6--5-phosphoribitylaminouracil → Phosphate + H+ + 4--1-D-Ribitylamino-5-aminouracil  (cytosol)

5. 6,7-Dimethyl-8-(1-D-ribityl)lumazine:6,7-dimethyl-8-(1-D-ribityl), EC 2.5.1.9
   4--1-D-Ribitylamino-5-aminouracil + 3-4-dihydroxy-2-butanone4-phosphate ⇌ 2 H2O + Phosphate + H+ + 6-7-Dimethyl-8--1-D-ribityllumazine  (cytosol)

6. 6,7-Dimethyl-8-(1-D-ribityl)lumazine:6,7-dimethyl-8-(1-D-ribityl), EC 2.5.1.9
   2 6-7-Dimethyl-8--1-D-ribityllumazine → Riboflavin + 4--1-D-Ribitylamino-5-aminouracil  (cytosol)

7. ATP:riboflavin 5'-phosphotransferase, EC 2.7.1.26
   ATP + Riboflavin → ADP + FMN  (cytosol)

8. ATP:FMN adenylyltransferase, EC 2.7.7.2
   ATP + FMN → PPi + FAD  (cytosol)

9. Riboflavin-5-phosphate phosphohydrolase (acid optimum), EC 3.1.3.2
   H2O + FMN → Phosphate + H+ + Riboflavin  (cytosol)

10. 3,4-Dihydroxy-2-butanone 4-phosphate synthase, EC 4.1.99.12
   D-Ribulose5-phosphate → Formate + H+ + 3-4-dihydroxy-2-butanone4-phosphate  (cytosol)

Subsystem: Riboflavin metabolism